One subsystem of 1380768.3 (emmamglass/Bacterial_Pathogens_GENRE_Database), a genome-scale metabolic model of Campylobacter jejuni subsp. jejuni 00-2538: 8 reactions and 8 genes.
The model file names no subsystems; reactions are grouped by the subsystem or pathway that their identifiers have in BiGG, VMH, KEGG or MetaCyc, so a group may be only a fragment of its pathway.
Identifiers like vei:Veis_0353 are KEGG genes, often of other species, which seem to stand in for this genome's matching genes.

1. Acylamide aminohydrolase, EC 3.5.1.4
   Benzamide + H2O -> NH3 + Benzoate  (cytosol)
   Genes: vei:Veis_0353 or lagg:B0E33_10030

2. Nitrile aminohydrolase, EC 3.5.5.1
   Cyanobenzene + 2 H2O <-> NH3 + Benzoate  (cytosol)
   Genes: cji:CJSA_0999

3. 4-Nitrophenylphosphatase, EC 3.1.3.1, 3.1.3.2, 3.1.3.41
   4-Nitrophenyl phosphate + H2O <-> PNP + Phosphate  (cytosol)
   Genes: trd:THERU_05875

4. Benzoyl phosphate phosphohydrolase, EC 3.6.1.7
   Benzoyl phosphate + H2O -> Phosphate + H+ + Benzoate  (cytosol)
   Genes: laca:LAC1533_1324

5. 4-Hydroxybenzoate Carboxy-Lyase (Phenol-Forming), EC 4.1.1.61
   4-Hydroxybenzoate + H+ -> Phenol + CO2  (cytosol)
   Genes: cje:Cj0768c

6. rxn06609, EC 1.1.99.31
   (S)-4-Hydroxymandelate + A <-> 4-Hydroxybenzoylformate + AH2  (cytosol)
   Genes: bhm:D558_0941

7. (S)-2-Hydroxy-2-Phenylacetate:Acceptor 2-Oxidoreductase, EC 1.1.99.31
   (S)-Mandelate + FMN <-> Benzoylformate + FMNH2  (cytosol)
   Genes: bhm:D558_0941

8. vanillin:NAD oxidoreductase, EC 1.2.1.67
   Vanillin + H2O + NAD <-> Vanillate + NADH + 2 H+  (cytosol)
   Genes: phr:C6569_00880

Subsystem: Aminobenzoate degradation